Pathway: Pentose phosphate pathway - Paenibacillus sp. IHB B 3084
KEGG pathway paih00030
Organism: Paenibacillus sp. IHB B 3084 (Prokaryotes > Bacteria > Bacilli > Paenibacillus)
Projected from a reference pathway through KEGG orthologs, so not all of it need apply to this organism.
Class: Metabolism > Carbohydrate metabolism

[Pentose phosphate pathway (Pentose phosphate cycle) (module M00004, complete in this genome)]
1. beta-D-Glucose 6-phosphate => D-Glucono-1,5-lactone 6-phosphate. beta-D-Glucose 6-phosphate + NADP+ <=> D-Glucono-1,5-lactone 6-phosphate + NADPH + H+ (R02736, EC 1.1.1.363, 1.1.1.49). Catalysed by glucose-6-phosphate 1-dehydrogenase: ASL14_00710, ASL14_17080. Alternatively: beta-D-Glucose 6-phosphate + NAD+ <=> D-Glucono-1,5-lactone 6-phosphate + NADH + H+ (R10907, EC 1.1.1.363). Catalysed by glucose-6-phosphate 1-dehydrogenase: ASL14_00710, ASL14_17080.
2. D-Glucono-1,5-lactone 6-phosphate => 6-Phospho-D-gluconate. D-Glucono-1,5-lactone 6-phosphate + H2O <=> 6-Phospho-D-gluconate (R02035, EC 3.1.1.31). Catalysed by 6-phosphogluconolactonase: ASL14_00680, ASL14_09500.
3. 6-Phospho-D-gluconate => D-Ribulose 5-phosphate. 6-Phospho-D-gluconate + NADP+ <=> D-Ribulose 5-phosphate + CO2 + NADPH + H+ (R01528, EC 1.1.1.44). Catalysed by 6-phosphogluconate dehydrogenase: ASL14_00705. Alternatively: 6-Phospho-D-gluconate + NAD+ <=> D-Ribulose 5-phosphate + CO2 + NADH + H+ (R10221, EC 1.1.1.343). Catalysed by 6-phosphogluconate dehydrogenase: ASL14_00705.
4. D-Ribulose 5-phosphate <=> D-Xylulose 5-phosphate (R01529, EC 5.1.3.1). Catalysed by ribulose-phosphate 3-epimerase: ASL14_08755, ASL14_22510.
5. From the product of step 3: D-Ribulose 5-phosphate <=> D-Ribose 5-phosphate. D-Ribose 5-phosphate <=> D-Ribulose 5-phosphate (R01056, EC 5.3.1.6). Catalysed by ribose 5-phosphate isomerase A: ASL14_01870; ribose 5-phosphate isomerase B: ASL14_08750.
6. D-Ribose 5-phosphate + D-Xylulose 5-phosphate <=> Sedoheptulose 7-phosphate + D-Glyceraldehyde 3-phosphate. Sedoheptulose 7-phosphate + D-Glyceraldehyde 3-phosphate <=> D-Ribose 5-phosphate + D-Xylulose 5-phosphate (R01641, EC 2.2.1.1). Catalysed by transketolase: ASL14_02795, ASL14_04870, ASL14_22015.
7. Sedoheptulose 7-phosphate + D-Glyceraldehyde 3-phosphate <=> D-Erythrose 4-phosphate + D-Fructose 6-phosphate (R08575, EC 2.2.1.2). Catalysed by transaldolase: ASL14_01905.
8. D-Erythrose 4-phosphate + D-Xylulose 5-phosphate <=> D-Fructose 6-phosphate + D-Glyceraldehyde 3-phosphate. D-Fructose 6-phosphate + D-Glyceraldehyde 3-phosphate <=> D-Erythrose 4-phosphate + D-Xylulose 5-phosphate (R01067, EC 2.2.1.1). Catalysed by transketolase: ASL14_02795, ASL14_04870, ASL14_22015.
9. D-Fructose 6-phosphate <=> alpha-D-Glucose 6-phosphate. alpha-D-Glucose 6-phosphate <=> D-Fructose 6-phosphate (R13199, EC 5.3.1.9). Catalysed by glucose-6-phosphate isomerase: ASL14_04855.
10. alpha-D-Glucose 6-phosphate <=> beta-D-Glucose 6-phosphate (R02739, EC 5.3.1.9). Catalysed by glucose-6-phosphate isomerase: ASL14_04855.

[Formaldehyde assimilation, ribulose monophosphate pathway (module M00345, complete in this genome)]
1. D-Ribulose 5-phosphate + Formaldehyde <=> D-arabino-Hex-3-ulose 6-phosphate (R05338, EC 4.1.2.43). Catalysed by 3-hexulose-6-phosphate synthase: ASL14_13410.
2. D-arabino-Hex-3-ulose 6-phosphate <=> D-Fructose 6-phosphate (R05339, EC 5.3.1.27). Catalysed by 6-phospho-3-hexuloisomerase: ASL14_13405.
3. D-Fructose 6-phosphate => D-Fructose 1,6-bisphosphate. ATP + D-Fructose 6-phosphate <=> ADP + D-Fructose 1,6-bisphosphate (R00756, EC 2.7.1.11). Catalysed by 6-phosphofructokinase 1: ASL14_02430.
4. D-Fructose 1,6-bisphosphate <=> D-Glyceraldehyde 3-phosphate. D-Fructose 1,6-bisphosphate <=> Glycerone phosphate + D-Glyceraldehyde 3-phosphate (R01068, EC 4.1.2.13). Catalysed by fructose-bisphosphate aldolase, class II: ASL14_11185.

[Further reactions]
  2-Dehydro-3-deoxy-6-phospho-D-gluconate <=> D-Glyceraldehyde 3-phosphate + Pyruvate (R05605, EC 4.1.2.14). Catalysed by 2-dehydro-3-deoxyphosphogluconate aldolase / (4S)-4-hydroxy-2-oxoglutarate aldolase: ASL14_13640.
  D-Ribose 5-phosphate <=> 5-Phospho-alpha-D-ribose 1-diphosphate. ATP + D-Ribose 5-phosphate <=> AMP + 5-Phospho-alpha-D-ribose 1-diphosphate (R01049, EC 2.7.6.1). Catalysed by ribose-phosphate pyrophosphokinase: ASL14_11705.
  2-Dehydro-3-deoxy-D-gluconate => 2-Dehydro-3-deoxy-6-phospho-D-gluconate. ATP + 2-Dehydro-3-deoxy-D-gluconate <=> ADP + 2-Dehydro-3-deoxy-6-phospho-D-gluconate (R01541, EC 2.7.1.45). Catalysed by 2-dehydro-3-deoxygluconokinase: ASL14_13630.
  alpha-D-Glucose 6-phosphate <=> beta-D-Fructose 6-phosphate (R02740, EC 5.3.1.9). Catalysed by glucose-6-phosphate isomerase: ASL14_04855.
  D-Gluconic acid => 6-Phospho-D-gluconate. ATP + D-Gluconic acid <=> ADP + 6-Phospho-D-gluconate (R01737, EC 2.7.1.12). Catalysed by gluconokinase: ASL14_09560.
  D-Ribose <=> D-Ribose 5-phosphate. ATP + D-Ribose <=> ADP + D-Ribose 5-phosphate (R01051, EC 2.7.1.15). Catalysed by ribokinase: ASL14_24990.
  alpha-D-Ribose 1-phosphate <=> D-Ribose 5-phosphate (R01057, EC 5.4.2.2, 5.4.2.7). Catalysed by phosphoglucomutase: ASL14_14595; phosphopentomutase: ASL14_16180.
  2-Deoxy-D-ribose 1-phosphate <=> 2-Deoxy-D-ribose 5-phosphate (R02749, EC 5.4.2.7). Catalysed by phosphopentomutase: ASL14_16180.
  2-Deoxy-D-ribose 5-phosphate <=> D-Glyceraldehyde 3-phosphate. 2-Deoxy-D-ribose 5-phosphate <=> D-Glyceraldehyde 3-phosphate + Acetaldehyde (R01066, EC 4.1.2.4). Catalysed by deoxyribose-phosphate aldolase: ASL14_16165.
  Deoxyribose <=> 2-Deoxy-D-ribose 5-phosphate. 2-Deoxy-D-ribose 5-phosphate + ADP <=> Deoxyribose + ATP (R02750, EC 2.7.1.15). Catalysed by ribokinase: ASL14_24990.

[Modules complete in this genome]
  Formaldehyde assimilation, ribulose monophosphate pathway (M00345)
  Pentose phosphate pathway (Pentose phosphate cycle) (M00004)
  PRPP biosynthesis, ribose-5P => PRPP (M00005)
  Pentose phosphate pathway, oxidative phase, glucose-6P => ribulose-5P (M00006)
  Pentose phosphate pathway, non-oxidative phase, fructose-6P => ribose-5P (M00007)
  Galacturonate degradation, bacteria, galacturonate => pyruvate + glyceraldehyde-3P (M00631)
  Pentose phosphate pathway, archaea, fructose-6P => ribose-5P (M00580)
